A KEGG organism pathway
Organism: Streptococcus thermophilus ASCC 1275 (Prokaryotes > Bacteria > Bacilli > Streptococcus)
Projected from a reference pathway through KEGG orthologs, so not all of it need apply to this organism.
Only part of this genome's gene assignments is listed here.

Genes
- T303_08580: exodeoxyribonuclease III [K01142; EC 3.1.11.2]
- T303_01465: DNA-3-methyladenine glycosylase I [K01246; EC 3.2.2.20]
- T303_08600: DNA ligase (NAD+) [K01972; EC 6.5.1.2]
- T303_09635: DNA polymerase I [K02335; EC 2.7.7.7]
- T303_09605: A/G-specific adenine glycosylase [K03575; EC 3.2.2.31]
- T303_06270: uracil-DNA glycosylase [K03648; EC 3.2.2.27]
- T303_06985: single-stranded-DNA-specific exonuclease [K07462; EC 3.1.-.-]
- T303_04270: formamidopyrimidine-DNA glycosylase [K10563; EC 3.2.2.23, 4.2.99.18]
- T303_06965: endonuclease III [K10773; EC 3.2.2.-, 4.2.99.18]

Name of this pathway: Base excision repair - Streptococcus thermophilus ASCC 1275
KEGG pathway sthe03410
Class: Genetic Information Processing > Replication and repair

Base excision repair (BER) is the predominant DNA damage repair pathway for the processing of small base lesions, derived from oxidation and alkylation damages. BER is normally defined as DNA repair initiated by lesion-specific DNA glycosylases and completed by either of the two sub-pathways: short-patch BER where only one nucleotide is replaced and long-patch BER where 2-13 nucleotides are replaced. Each sub-pathway of BER relies on the formation of protein complexes that assemble at the site of the DNA lesion and facilitate repair in a coordinated fashion. This process of complex formation appears to provide an increase in specificity and efficiency to the BER pathway, thereby facilitating the maintenance of genome integrity by preventing the accumulation of highly toxic repair intermediates.
